1395125.3 (emmamglass/ProbioticsAndWomensHealth): Lipopolysaccharide biosynthesis
Organism: Segatella salivae F0493
13 reactions and 16 genes.
The model file names no subsystems; reactions are grouped by the subsystem or pathway that their identifiers have in BiGG, VMH, KEGG or MetaCyc, so a group may be only a fragment of its pathway.
Gene identifiers with a prefix, such as poc:NCTC13071_01896, appear to be sequence matches in KEGG and can belong to other species.

1. 2-Dehydro-3-deoxy-D-octonate-8-phosphate, EC 2.5.1.55, 4.1.2.16
   Phosphoenolpyruvate + H2O + D-Arabinose5-phosphate → 3-Deoxy-D-manno-octulosonate8-phosphate + Phosphate  (cytosol)
   Genes: poc:NCTC13071_01896

2. 3-Deoxy-Manno-Octulosonate-8-Phosphatase, EC 3.1.3.45
   H2O + 3-Deoxy-D-manno-octulosonate8-phosphate → Phosphate + KDO  (cytosol)
   Genes: poc:NCTC13071_01567

3. CTP:3-deoxy-D-manno-octulosonate cytidylyltransferase, EC 2.7.7.38
   KDO + CTP → CMP-KDO + PPi + H+  (cytosol)
   Genes: lyj:FKV23_08795 or poc:NCTC13071_01407

4. Cmp-3-Deoxy-D-Manno-Oct-2-Ulosonate:(Kdo)-Lipid Iva 3-Deoxy-D-Manno-Oct-2-Ulosonate Transferase, EC 2.4.99.13
   KDO-lipid IV(A) + CMP-KDO ⇌ kdo2-lipid iva + CMP + H+  (cytosol)
   Genes: hor:Hore_18890 or poc:NCTC13071_02495

5. LAUROYLACYLTRAN-RXN, EC 2.3.1.-, 2.3.1.241
   kdo2-lipid iva + Dodecanoyl-ACP ⇌ Lauroyl-KDO2-lipid IV(A) + ACP  (cytosol)
   Genes: gsu:GSU0243 or poc:NCTC13071_00549

6. Endotoxin Synthesis (myristoyl transferase), EC 2.3.1.-
   kdo2-lipid a + ACP ⇌ Lauroyl-KDO2-lipid IV(A) + Myristoyl-ACP  (cytosol)
   Genes: btrh:F543_17070

7. (R)-3-Hydroxytetradecanoly-[Acyl-Carrier-Protein]:Udp-N-Acetyl-Glucosamine 3-O-(3-Hydroxytetradecanoyl)Transferase, EC 2.3.1.129
   UDP-N-acetylglucosamine + H+ + HMA ⇌ UDP-3-O-(beta-hydroxymyristoyl)-N-acetylglucosamine + ACP  (cytosol)
   Genes: poc:NCTC13071_01548 or poc:NCTC13071_02408

8. LpxC deacetylase, EC 3.5.1.108
   UDP-3-O-(beta-hydroxymyristoyl)-N-acetylglucosamine + H2O ⇌ Acetate + UDP-3-O-(beta-hydroxymyristoyl)-D-glucosamine  (cytosol)
   Genes: poc:NCTC13071_01547

9. (3R)-3-Hydroxymyristoyl-[Acyl-Carrier Protein]:Udp-3-O-[(3R)-3-Hydroxymyristoyl]-Alpha-D-Glucosamine N-Acetyltransferase, EC 2.3.1.191
   UDP-2,3-bis(3-hydroxytetradecanoyl)glucosamine + ACP ⇌ UDP-3-O-(beta-hydroxymyristoyl)-D-glucosamine + HMA  (cytosol)
   Genes: poc:NCTC13071_01546

10. Cmp-3-Deoxy-D-Manno-Oct-2-Ulosonate:Lipid Iva 3-Deoxy-D-Manno-Oct-2-Ulosonate Transferase, EC 2.4.99.12
   CMP-KDO + Lipid IV(A) ⇌ KDO-lipid IV(A) + CMP + H+  (cytosol)
   Genes: hor:Hore_18890 or poc:NCTC13071_02495

11. Udp-2,3-Diacylglucosamine Pyrophosphatase, EC 3.6.1.54
   H2O + UDP-2,3-bis(3-hydroxytetradecanoyl)glucosamine → 2 H+ + UMP + Lipid X  (cytosol)
   Genes: poc:NCTC13071_02551

12. Udp-2,3-Bis(3-Hydroxytetradecanoyl)Glucosamine:2,3-Bis-(3-Hydroxytetradecanoyl)-Alpha-D-Glucosaminyl-1-Phosphate 2,3-Bis(3-Hydroxytetradecanoyl)-Glucosaminyltransferase, EC 2.4.1.182
   UDP-2,3-bis(3-hydroxytetradecanoyl)glucosamine + Lipid X ⇌ Lipid A disaccharide + UDP  (cytosol)
   Genes: poc:NCTC13071_00158

13. Lipid-A 4'-Kinase, EC 2.7.1.130
   Lipid A disaccharide + ATP ⇌ Lipid IV(A) + ADP + H+  (cytosol)
   Genes: poc:NCTC13071_01950